Fatty acid oxidation in Helicobacter pylori GAM119Bi
Subsystem of AGORA2 Helicobacter pylori GAM119Bi, a genome-scale metabolic model of Helicobacter pylori GAM119Bi, version 2.01. It holds 9 reactions and 7 genes.
Reactions are grouped by the subsystem they have in other AGORA2 strains.

1. acetyl-CoA C-acyltransferase (butanoyl-CoA) (r), EC 2.3.1.16
   Acetyl-CoA + Butanoyl-CoA <=> 3-Oxohexanoyl-CoA + Coenzyme A  (cytoplasm)
   Genes: HMPREF1400_RS05000 or HMPREF1400_RS05000 or WP_001936799.1
   MetaNetX MNXR343

2. acetyl-CoA C-acyltransferase (hexanoyl-CoA) (r), EC 2.3.1.16
   Acetyl-CoA + Hexanoyl-CoA (n-C6:0CoA) <=> 3-Oxooctanoyl-CoA + Coenzyme A  (cytoplasm)
   Genes: HMPREF1400_RS05000
   MetaNetX MNXR344

3. acetyl-CoA C-acyltransferase (octanoyl-CoA) (r), EC 2.3.1.16
   Acetyl-CoA + Octanoyl-CoA (n-C8:0CoA) <=> 3-Oxodecanoyl-CoA + Coenzyme A  (cytoplasm)
   Genes: HMPREF1400_RS05000
   MetaNetX MNXR345

4. acetyl-CoA C-acyltransferase (decanoyl-CoA) (r), EC 2.3.1.16
   Acetyl-CoA + Decanoyl-CoA (n-C10:0CoA) <=> 3-Oxododecanoyl-CoA + Coenzyme A  (cytoplasm)
   Genes: HMPREF1400_RS05000
   MetaNetX MNXR346

5. acetyl-CoA C-acyltransferase (dodecanoyl-CoA) (r), EC 2.3.1.16
   Acetyl-CoA + Dodecanoyl-CoA (n-C12:0CoA) <=> 3-Oxotetradecanoyl-CoA + Coenzyme A  (cytoplasm)
   Genes: HMPREF1400_RS05000
   MetaNetX MNXR347

6. acetyl-CoA C-acyltransferase (tetradecanoyl-CoA) (r), EC 2.3.1.16
   Acetyl-CoA + Tetradecanoyl-CoA (n-C14:0CoA) <=> 3-oxopalmitoyl-CoA(4-) + Coenzyme A  (cytoplasm)
   Genes: HMPREF1400_RS05000
   MetaNetX MNXR348

7. O-Acylcarnitine acylhydrolase
   Water + O-Acylcarnitine <=> R total + L-Carnitine + proton  (cytoplasm)
   Genes: WP_001937644.1

8. Acetyl Coenzyme A Acp Transacylase, EC 2.3.1.38
   acyl carrier protein + Acetyl-CoA <=> Acetyl-ACP + Coenzyme A  (cytoplasm)
   Genes: HMPREF1400_RS07325 and HMPREF1400_RS03150
   MetaNetX MNXR35617

9. Palmitoyl-CoA:retinol O-acyltransferase
   O2 + Palmitoyl-CoA (n-C16:0CoA) + All-trans-Retinol => Retinyl Palmitate + Coenzyme A + Water  (cytoplasm)
   Genes: HMPREF1400_RS05130 or WP_025453456.1